EMBL GEMs Pleurocapsa sp PCC 7327: genome-scale metabolic model of Pleurocapsa sp PCC 7327
Built automatically with CarveMe from the RefSeq genome (Machado et al. 2018, PMID 30192979).

The model has 1305 reactions, 994 metabolites and 737 genes. Metabolites by compartment: cytosol 736, periplasm 150, extracellular space 108.
The model file names no subsystems; reactions are grouped by the subsystem or pathway that their identifiers have in BiGG, VMH, KEGG or MetaCyc, so a group may be only a fragment of its pathway.

Subsystems (reactions, genes):
- Exchange and demand reactions: 111, 0
- Cofactor and Prosthetic Group Biosynthesis: 107, 93
- Cell Envelope Biosynthesis: 101, 42
- Transport, Inner Membrane: 93, 39
- Glycerophospholipid metabolism: 79, 10
- Nucleotide Salvage Pathway: 65, 44
- Alternate Carbon Metabolism: 62, 57
- Transport, Outer Membrane Porin: 60, 2
- Transport: 50, 54
- Membrane Lipid Metabolism: 40, 13
- Arginine and proline metabolism: 29, 31
- Inorganic Ion Transport and Metabolism: 29, 28
- Glycolysis / Gluconeogenesis: 27, 41
- Murein Recycling: 23, 13
- Transport, extracellular: 22, 9
- Purine and Pyrimidine Biosynthesis: 22, 24
- Tyrosine, Tryptophan, and Phenylalanine Metabolism: 19, 28
- Valine, leucine, and isoleucine metabolism: 16, 14
- Reactions with no subsystem: 15, 14
- Membrane Metabolism: 13, 3
- Nitrogen metabolism: 12, 15
- Threonine and Lysine Metabolism: 12, 14
- Pentose phosphate pathway: 12, 14
- Transport, Outer Membrane: 11, 2
- Histidine metabolism: 11, 11
- Oxidative Phosphorylation: 11, 36
- Murein Biosynthesis: 11, 4
- Cysteine Metabolism: 10, 17
- Methionine Metabolism: 10, 12
- Folate Metabolism: 10, 11
- Pyruvate metabolism: 9, 7
- Glycine and Serine Metabolism: 8, 8
- Tyrosine metabolism: 6, 5
- Alanine and Aspartate Metabolism: 6, 8
- Lysine metabolism: 6, 3
- Fatty acid activation: 6, 4
- Anaplerotic Reactions: 6, 6
- 4 hydroxyphenylacetate catabolism: 5, 2
- Lipids: 5, 2
- Citric Acid Cycle: 5, 7
- Carbohydrates and related molecules: 5, 3
- Vitamins and Cofactor Biosynthesis: 5, 3
- Glyoxylate and dicarboxylate metabolism: 5, 8
- PHAs Metabolism: 4, 1
- Amino acids and related molecules: 4, 3
- Methylglyoxal Metabolism: 4, 8
- Valine, leucine and isoleucine degradation: 4, 2
- Glutamate metabolism: 4, 5
- Glyoxylate Metabolism: 4, 5
- Lipopolysaccharide Biosynthesis / Recycling: 4, 0
- Fatty Acid Degradation: 3, 5
- Riboflavin metabolism: 3, 3
- Purine metabolism: 3, 1
- Terpenoid backbone biosynthesis: 3, 2
- Phosphate and sulfur: 3, 0
- Membrane bioenergetics: 3, 2
- Photosynthesis: 3, 7
- Glycine, serine, alanine, and threonine metabolism: 3, 2
- Amino Acid Metabolism: 3, 3
- Propanoate metabolism: 2, 1
- Nucleotides: 2, 1
- Thiamine metabolism: 2, 3
- Glycerolipid metabolism: 2, 2
- Alternate Carbon and Nitrogen source, Amines and Polyamines Metabolism: 2, 1
- Aromatic Compounds Degradation, Toluene Pathway: 2, 1
- Other Amino Acid Metabolism: 2, 3
- Nucleotide Metabolism: 2, 2
- cyanophycin metabolism: 2, 2
- Pyrimidine metabolism: 2, 2
- Folate biosynthesis: 2, 1
- Polyprenyl Metabolism: 2, 1
- Fructose and mannose metabolism: 2, 3
- Galactose metabolism: 2, 0
- Glutathione metabolism: 2, 2
- Central Metabolism: 2, 4
- Starch and sucrose metabolism: 2, 1
- NAD Metabolism: 2, 1
- Biomass and maintenance functions: 2, 5
- Gluconeogenesis: 2, 2
- Respiration: 2, 2
- Glycogen and sucrose metabolism: 2, 2
- Aromatic Compound degradation: 2, 1
- Xylan Metabolism: 2, 1
- Purine synthesis: 1, 0
- IMP Biosynthesis: 1, 2
- Redox Metabolism: 1, 2
- Urea cycle/amino group metabolism: 1, 1
- Coenzymes and prosthetic groups: 1, 1
- Pyrimidine catabolism: 1, 1
- Fatty Acid Metabolism: 1, 0
- Hydrogen production: 1, 5
- Butanoate metabolism: 1, 2
- Anaplerotic Pathway: 1, 0
- Glycine, serine and threonine metabolism: 1, 0
- Inositol phosphate metabolism: 1, 2
- 1 2 Propanediol Catabolism: 1, 0
- Sulfur metabolism: 1, 0
- Nicotinate and nicotinamide metabolism: 1, 1
- Other: 1, 0
- Nitrite metabolism: 1, 1
- Photorespiration/Glyoxylate Degredation: 1, 1
- Aromatic Acid Breakdown: 1, 1
- TCA cycle: 1, 3
- Calvin cycle/Pentose phosphate pathway: 1, 1
- Vitamin B6 metabolism: 1, 3
- Pyridoxine Metabolism: 1, 1
- Carbon fixation: 1, 2
- Cofactor Metabolism: 1, 1
- SUCC transport: 1, 1
- Sulfur Cysteine and methionine metabolism: 1, 1
- Cofactor and Prosthetic Group Metabolism: 1, 2
- Tryptophan metabolism: 1, 2
- Aminosugar metabolism: 1, 1
- UREA CYCLE: 1, 7
- Transport, ABC system: 1, 5

Biomass reaction Biomass reaction: 0.000215957 10-Formyltetrahydrofolate + 0.497466 L-Alanine + 0.000215957 S-Adenosyl-L-methionine + 0.286451 L-Arginine + 0.233442 L-Asparagine + 0.233442 L-Aspartate + 52.4155 ATP + 0.00504062 Calcium + 0.00504062 Chloride + 0.000557809 Coenzyme A + 9.68419e-05 Co2+ + 0.129292 CTP + 0.000686609 Cu2+ + 0.0886878 L-Cysteine + 0.0253397 DATP + 0.0261638 DCTP + 0.0261638 DGTP + 0.0253397 DTTP + 0.000215957 Flavin adenine dinucleotide oxidized + 0.00650293 Fe2+ + 0.00756142 Fe3+ + 0.254849 L-Glutamine + 0.254849 L-Glutamate + 0.59329 Glycine + 0.208303 GTP + 47.0666 H2O + 0.0917461 L-Histidine + 0.281354 L-Isoleucine + 0.189029 Potassium + 0.436303 L-Leucine + 0.332324 L-Lysine + 0.148832 L-Methionine + 0.00840103 Magnesium + 0.000215957 5,10-Methylenetetrahydrofolate + 0.000669178 Mn2+ + 9.68419e-05 Menaquinol 8 + 0.00177318 Nicotinamide adenine dinucleotide + 0.000432883 Nicotinamide adenine dinucleotide phosphate + 0.179414 L-Phenylalanine + 0.214074 L-Proline + 0.000215957 Pyridoxal 5'-phosphate + 0.000215957 Riboflavin + 0.208977 L-Serine + 0.004201 Sulfate + 0.000215957 5,6,7,8-Tetrahydrofolate + 0.000215957 Thiamine diphosphate + 0.245675 L-Threonine + 0.0550478 L-Tryptophan + 0.133541 L-Tyrosine + 0.0968419 Undecaprenyl-diphospho-N-acetylmuramoyl-(N-acetylglucosamine)-L-ala-D-glu-meso-2,6-diaminopimeloyl-D-ala-D-ala + 0.139553 UTP + 0.409798 L-Valine + 0.000330231 Zinc => 52.2462 ADP + 52.2462 H+ + 52.242 Phosphate + 0.749462 Diphosphate